Path2Models BMID000000142235: Fructose and mannose metabolism
Organism: Escherichia coli (strain B / BL21-DE3)
32 reactions and 58 genes.
The model assigns no subsystems; reactions are grouped by the KEGG pathway of their KEGG reaction, so a group may be only a fragment of its pathway. Arrows are two-way because the pipeline did not curate directions.

1. D-fructose-1,6-bisphosphate D-glyceraldehyde-3-phosphate-lyase (glycerone-phosphate-forming) (MNXR2184_i), EC 4.1.2.13
   D-fructofuranose 1,6-bisphosphate(4-) <=> D-glyceraldehyde 3-phosphate + glycerone phosphate  (intracellular)
   Genes: B21_01989 or B21_02719 or MetaCyc_GIYE_1758_MONOMER or MetaCyc_GIYE_3802_MONOMER or MetaCyc_GIYE_2022_MONOMER or MetaCyc_GIYE_2777_MONOMER

2. D-glyceraldehyde-3-phosphate aldose-ketose-isomerase (MNXR5115_i), EC 5.3.1.1
   glycerone phosphate <=> D-glyceraldehyde 3-phosphate  (intracellular)
   Genes: B21_03753 or MetaCyc_GIYE_3840_MONOMER

3. D-Fructose 1-phosphate D-glyceraldehyde-3-phosphate-lyase (MNXR2185_i), EC 4.1.2.13
   D-glyceraldehyde + glycerone phosphate <=> D-fructofuranose 1-phosphate(2-)  (intracellular)
   Genes: B21_01989 or B21_02719 or MetaCyc_GIYE_2022_MONOMER or MetaCyc_GIYE_2777_MONOMER

4. Protein-N(pai)-phosphohistidine:sugar N(pai)-phosphotransferase (MNXR59461_i), EC 2.7.1.69
   2 H(+) + Protein histidine + D-fructofuranose 1-phosphate(2-) <=> beta-D-fructofuranose + Protein N(pi)-phospho-L-histidine  (intracellular)
   Genes: B21_02055 or B21_02057

5. Protein-N(pai)-phosphohistidine:sugar N(pai)-phosphotransferase (MNXR35750_i), EC 2.7.1.69
   2 H(+) + Protein histidine + D-sorbitol-6-phosphate <=> D-mannitol + Protein N(pi)-phospho-L-histidine  (intracellular)
   Genes: B21_02726 or B21_02727 or B21_03405

6. Protein-N(pai)-phosphohistidine:sugar N(pai)-phosphotransferase (MNXR15097_i), EC 2.7.1.69
   2 H(+) + D-mannopyranose 6-phosphate(2-) + Protein histidine <=> D-mannopyranose + Protein N(pi)-phospho-L-histidine  (intracellular)
   Genes: B21_01775 or B21_01776 or B21_01777

7. Protein-N(pai)-phosphohistidine:sugar N(pai)-phosphotransferase (MNXR16296_i), EC 2.7.1.69
   2 H(+) + D-glucitol 6-phosphate + Protein histidine <=> D-glucitol + Protein N(pi)-phospho-L-histidine  (intracellular)
   Genes: B21_02517 or B21_02518 or B21_02519

8. ATP:D-mannose 6-phosphotransferase (MNXR2949_i), EC 2.7.1.1, 2.7.1.7
   H(+) + D-mannopyranose 6-phosphate(2-) + ADP <=> D-mannopyranose + ATP  (intracellular)
   Genes: B21_01775 or B21_01776 or B21_01777

9. alpha-D-Glucose aldose-ketose-isomerase (MNXR59201_i), EC 5.3.1.5
   alpha-D-glucose <=> beta-D-fructofuranose  (intracellular)
   Genes: B21_03368

10. ATP:D-fructose 6-phosphotransferase (MNXR35952_i), EC 2.7.1.1, 2.7.1.4
   H(+) + ADP + beta-D-fructofuranose 6-phosphate(2-) <=> beta-D-fructofuranose + ATP  (intracellular)
   Genes: B21_00347

11. ATP:D-fructose 1-phosphotransferase (MNXR20480_i), EC 2.7.1.3
   H(+) + ADP + D-fructofuranose 1-phosphate(2-) <=> beta-D-fructofuranose + ATP  (intracellular)
   Genes: B21_02055 or B21_02057

12. ATP:D-fructose-1-phosphate 6-phosphotransferase (MNXR2301_i), EC 2.7.1.56
   H(+) + D-fructofuranose 1,6-bisphosphate(4-) + ADP <=> ATP + D-fructofuranose 1-phosphate(2-)  (intracellular)
   Genes: B21_02056 or MetaCyc_GIYE_2094_MONOMER

13. L-Rhamnulose-1-phosphate lactaldehyde-lyase (MNXR4634_i), EC 4.1.2.19
   (S)-lactaldehyde + glycerone phosphate <=> L-rhamnulose 1-phosphate(2-)  (intracellular)
   Genes: B21_03737 or MetaCyc_GIYE_3824_MONOMER

14. ATP:L-rhamnulose 1-phosphotransferase (MNXR4631_i), EC 2.7.1.5
   H(+) + L-rhamnulose 1-phosphate(2-) + ADP <=> L-rhamnulose + ATP  (intracellular)
   Genes: B21_03739 or MetaCyc_GIYE_3826_MONOMER

15. L-Rhamnose ketol-isomerase (MNXR4630_i), EC 5.3.1.14
   L-rhamnulose <=> L-rhamnopyranose  (intracellular)
   Genes: B21_03738 or MetaCyc_GIYE_3825_MONOMER

16. R02438 (MNXR15054_i)
   L-rhamnofuranose <=> L-rhamnopyranose  (intracellular)

17. L-Fuculose-1-phosphate lactaldehyde-lyase (MNXR2194_i), EC 4.1.2.17
   (S)-lactaldehyde + glycerone phosphate <=> L-fuculose 1-phosphate(2-)  (intracellular)
   Genes: MetaCyc_GIYE_2662_MONOMER

18. ATP:L-fuculose 1-phosphotransferase (MNXR2193_i), EC 2.7.1.51
   H(+) + L-fuculose 1-phosphate(2-) + ADP <=> L-fuculose + ATP  (intracellular)
   Genes: B21_02615 or MetaCyc_GIYE_2668_MONOMER

19. L-fucose aldose-ketose-isomerase (MNXR2192_i), EC 5.3.1.25, 5.3.1.3
   L-fuculose <=> L-fucose  (intracellular)
   Genes: B21_02614

20. ATP:D-fructose-6-phosphate 1-phosphotransferase (MNXR39694_i), EC 2.7.1.11
   H(+) + D-fructofuranose 1,6-bisphosphate(4-) + ADP <=> ATP + beta-D-fructofuranose 6-phosphate(2-)  (intracellular)
   Genes: B21_01680 or B21_03750 or B21_03759 or B21_04064 or MetaCyc_GIYE_1708_MONOMER or MetaCyc_GIYE_3837_MONOMER

21. D-Fructose-1,6-bisphosphate 1-phosphohydrolase (MNXR39683_i), EC 3.1.3.11
   H2O + D-fructofuranose 1,6-bisphosphate(4-) <=> beta-D-fructofuranose 6-phosphate(2-) + phosphate  (intracellular)
   Genes: B21_03759 or B21_04064 or B21_01680 or B21_03750 or MetaCyc_GIYE_3846_MONOMER or MetaCyc_GIYE_4152_MONOMER

22. D-Mannitol-1-phosphate:NAD+ 5-oxidoreductase (MNXR35749_i), EC 1.1.1.140, 1.1.1.17
   H(+) + NADH(2-) + beta-D-fructofuranose 6-phosphate(2-) <=> NAD(+) + D-sorbitol-6-phosphate  (intracellular)
   Genes: B21_03406 or MetaCyc_GIYE_2571_MONOMER

23. D-sorbitol-6-phosphate:NAD 2-oxidoreductase (MNXR36195_i), EC 1.1.1.140
   H(+) + NADH(2-) + beta-D-fructofuranose 6-phosphate(2-) <=> D-glucitol 6-phosphate + NAD(+)  (intracellular)
   Genes: B21_02520

24. D-mannose-6-phosphate aldose-ketose-isomerase (MNXR35641_i), EC 5.3.1.8
   beta-D-fructofuranose 6-phosphate(2-) <=> D-mannopyranose 6-phosphate(2-)  (intracellular)
   Genes: B21_01572 or MetaCyc_GIYE_1597_MONOMER

25. D-mannose 6-phosphate 1,6-phosphomutase (MNXR4351_i), EC 5.4.2.8
   alpha-D-mannose 1-phosphate(2-) <=> D-mannopyranose 6-phosphate(2-)  (intracellular)
   Genes: B21_01919 or B21_01943 or MetaCyc_GIYE_1955_MONOMER or MetaCyc_GIYE_1977_MONOMER

26. diphosphate:D-fructose-6-phosphate 1-phosphotransferase (MNXR39690_i), EC 2.7.1.90
   H(+) + D-fructofuranose 1,6-bisphosphate(4-) + phosphate <=> diphosphate(3-) + beta-D-fructofuranose 6-phosphate(2-)  (intracellular)
   Genes: B21_01680 or B21_03750 or B21_03759 or B21_04064

27. GTP:alpha-D-mannose-1-phosphate guanylyltransferase (MNXR3412_i), EC 2.7.7.13
   H(+) + GTP + alpha-D-mannose 1-phosphate(2-) <=> diphosphate(3-) + GDP-alpha-D-mannose  (intracellular)
   Genes: B21_01944 or MetaCyc_GIYE_1956_MONOMER

28. GDP-mannose 4,6-hydro-lyase (GDP-4-dehydro-6-deoxy-D-mannose-forming) (MNXR2783_i), EC 4.2.1.47
   H2O + GDP-4-dehydro-6-deoxy-alpha-D-mannose(2-) <=> GDP-alpha-D-mannose  (intracellular)
   Genes: B21_01948 or MetaCyc_GIYE_1982_MONOMER

29. GDP:D-mannose-1-phosphate guanylyltransferase (MNXR55693_i), EC 2.7.7.22
   H(+) + GDP-alpha-D-mannose + phosphate <=> H(+) + GDP(2-) + alpha-D-mannose 1-phosphate(2-)  (intracellular)
   Genes: B21_01944 or MetaCyc_GIYE_1956_MONOMER or MetaCyc_GIYE_1978_MONOMER

30. GDP-L-fucose:NADP+ 4-oxidoreductase (3,5-epimerizing) (MNXR2597_i), EC 1.1.1.271
   H(+) + GDP-4-dehydro-6-deoxy-alpha-D-mannose(2-) + NADPH <=> GDP-beta-L-fucose(2-) + NADP(+)  (intracellular)
   Genes: B21_01947

31. R02261 (MNXR15006_i), EC 4.1.2.-
   pyruvate + (S)-lactaldehyde <=> 2-dehydro-3-deoxy-L-rhamnonate  (intracellular)
   Genes: B21_02130

32. L-Rhamnonate hydro-lyase (MNXR8551_i), EC 4.2.1.90
   H2O + 2-dehydro-3-deoxy-L-rhamnonate <=> L-rhamnonate  (intracellular)
   Genes: B21_02132

Genes: B21_01989, B21_02719, MetaCyc_GIYE_1758_MONOMER, MetaCyc_GIYE_3802_MONOMER, MetaCyc_GIYE_2022_MONOMER, MetaCyc_GIYE_2777_MONOMER, B21_03753, MetaCyc_GIYE_3840_MONOMER, B21_01680, B21_03750, B21_03759, B21_04064, MetaCyc_GIYE_1708_MONOMER, MetaCyc_GIYE_3837_MONOMER, MetaCyc_GIYE_3846_MONOMER, MetaCyc_GIYE_4152_MONOMER, B21_02055, B21_02057, B21_03368, B21_02726, B21_02727, B21_03405, B21_01775, B21_01776, B21_01777, B21_00347, B21_03406, MetaCyc_GIYE_2571_MONOMER, B21_01572, MetaCyc_GIYE_1597_MONOMER, B21_01919, B21_01943, MetaCyc_GIYE_1955_MONOMER, MetaCyc_GIYE_1977_MONOMER, B21_01947, B21_01948, MetaCyc_GIYE_1982_MONOMER, B21_01944, MetaCyc_GIYE_1956_MONOMER, B21_02520, B21_02517, B21_02518, B21_02519, B21_02056, MetaCyc_GIYE_2094_MONOMER, B21_03738, MetaCyc_GIYE_3825_MONOMER, B21_03739, MetaCyc_GIYE_3826_MONOMER, B21_03737, MetaCyc_GIYE_3824_MONOMER, B21_02132, B21_02130, B21_02615, MetaCyc_GIYE_2668_MONOMER, B21_02614, MetaCyc_GIYE_1978_MONOMER, MetaCyc_GIYE_2662_MONOMER